Transport, periplasmatic in Escherichia coli O104 H4 str Ec11 5604 (part 5 of 5)
Subsystem of AGORA2 Escherichia coli O104 H4 str Ec11 5604, a genome-scale metabolic model of Escherichia coli O104 H4 str Ec11 5604, version 2.01. It holds 1159 reactions.

939. SKF 104557  (N-Despropyl Ropinirole) diffusion extracellular to periplasm
   SKF 104557 (N-Despropyl Ropinirole) [extracellular space] ⇌ SKF 104557 (N-Despropyl Ropinirole) [periplasm]

940. SKF 96990 Glucuronide diffusion extracellular to periplasm
   SKF 96990 Glucuronide [extracellular space] ⇌ SKF 96990 Glucuronide [periplasm]

941. Glucuronate transport in via proton symport SKF 96990 Glucuronide, periplasmatic
   H+ [periplasm] + SKF 96990 Glucuronide [periplasm] → H+ [cytosol] + SKF 96990 Glucuronide [cytosol]

942. beta-glucuronidase reaction product export SKF 96990, periplasmatic
   SKF 96990 [cytosol] → SKF 96990 [periplasm]

943. SKF 96990 diffusion extracellular to periplasm
   SKF 96990 [extracellular space] ⇌ SKF 96990 [periplasm]

944. SKF 89124 Glucuronide diffusion extracellular to periplasm
   SKF 89124 Glucuronide [extracellular space] ⇌ SKF 89124 Glucuronide [periplasm]

945. Glucuronate transport in via proton symport SKF 89124 Glucuronide, periplasmatic
   H+ [periplasm] + SKF 89124 Glucuronide [periplasm] → H+ [cytosol] + SKF 89124 Glucuronide [cytosol]

946. beta-glucuronidase reaction product export Hydroxy Ropinirole, periplasmatic
   Hydroxy Ropinirole [cytosol] → Hydroxy Ropinirole [periplasm]

947. Hydroxy Ropinirole diffusion extracellular to periplasm
   Hydroxy Ropinirole [extracellular space] ⇌ Hydroxy Ropinirole [periplasm]

948. rosuvastatin-glucuronide diffusion extracellular to periplasm
   rosuvastatin-glucuronide [extracellular space] ⇌ rosuvastatin-glucuronide [periplasm]

949. Glucuronate transport in via proton symport rosuvastatin-glucuronide, periplasmatic
   H+ [periplasm] + rosuvastatin-glucuronide [periplasm] → H+ [cytosol] + rosuvastatin-glucuronide [cytosol]

950. beta-glucuronidase reaction product export rosuvastatin, periplasmatic
   rosuvastatin [cytosol] → rosuvastatin [periplasm]

951. rosuvastatin diffusion extracellular to periplasm
   rosuvastatin [extracellular space] ⇌ rosuvastatin [periplasm]

952. R-6-Hydroxywarfarin Glucuronate diffusion extracellular to periplasm
   R-6-Hydroxywarfarin Glucuronate [extracellular space] ⇌ R-6-Hydroxywarfarin Glucuronate [periplasm]

953. Glucuronate transport in via proton symport R-6-Hydroxywarfarin Glucuronate, periplasmatic
   R-6-Hydroxywarfarin Glucuronate [periplasm] + H+ [periplasm] → R-6-Hydroxywarfarin Glucuronate [cytosol] + H+ [cytosol]

954. beta-glucuronidase reaction product export R-6-Hydroxywarfarin, periplasmatic
   R-6-Hydroxywarfarin [cytosol] → R-6-Hydroxywarfarin [periplasm]

955. R-6-Hydroxywarfarin diffusion extracellular to periplasm
   R-6-Hydroxywarfarin [extracellular space] ⇌ R-6-Hydroxywarfarin [periplasm]

956. R-7-Hydroxy Warfarin Glucuronate diffusion extracellular to periplasm
   R-7-Hydroxy Warfarin Glucuronate [extracellular space] ⇌ R-7-Hydroxy Warfarin Glucuronate [periplasm]

957. Glucuronate transport in via proton symport R-7-Hydroxy Warfarin Glucuronate, periplasmatic
   R-7-Hydroxy Warfarin Glucuronate [periplasm] + H+ [periplasm] → R-7-Hydroxy Warfarin Glucuronate [cytosol] + H+ [cytosol]

958. beta-glucuronidase reaction product export R-7-Hydroxywarfarin, periplasmatic
   R-7-Hydroxywarfarin [cytosol] → R-7-Hydroxywarfarin [periplasm]

959. R-7-Hydroxywarfarin diffusion extracellular to periplasm
   R-7-Hydroxywarfarin [extracellular space] ⇌ R-7-Hydroxywarfarin [periplasm]

960. R-8-Hydroxywarfarin Glucuronate diffusion extracellular to periplasm
   R-8-Hydroxywarfarin Glucuronate [extracellular space] ⇌ R-8-Hydroxywarfarin Glucuronate [periplasm]

961. Glucuronate transport in via proton symport R-8-Hydroxywarfarin Glucuronate, periplasmatic
   R-8-Hydroxywarfarin Glucuronate [periplasm] + H+ [periplasm] → R-8-Hydroxywarfarin Glucuronate [cytosol] + H+ [cytosol]

962. beta-glucuronidase reaction product export R-8-Hydroxywarfarin, periplasmatic
   R-8-Hydroxywarfarin [cytosol] → R-8-Hydroxywarfarin [periplasm]

963. R-8-Hydroxywarfarin diffusion extracellular to periplasm
   R-8-Hydroxywarfarin [extracellular space] ⇌ R-8-Hydroxywarfarin [periplasm]

964. Salicin diffusion extracellular to periplasm
   Salicin [extracellular space] ⇌ Salicin [periplasm]

965. salicin transport via PEP:Pyr PTS, periplasmatic
   Phosphoenolpyruvate [cytosol] + Salicin [periplasm] → Pyruvate [cytosol] + Salicin 6-phosphate [cytosol]

966. D-glucitol diffusion extracellular to periplasm
   D-glucitol [extracellular space] ⇌ D-glucitol [periplasm]

967. D sorbitol transport via PEPPyr PTS, periplasmatic
   Phosphoenolpyruvate [cytosol] + D-glucitol [periplasm] → Pyruvate [cytosol] + D-Sorbitol 6-phosphate [cytosol]

968. beta-glucuronidase reaction product export Sb-611855 (Intermediate Of M3), periplasmatic
   Sb-611855 (Intermediate Of M3) [cytosol] → Sb-611855 (Intermediate Of M3) [periplasm]

969. Sb-611855 (Intermediate Of M3) diffusion extracellular to periplasm
   Sb-611855 (Intermediate Of M3) [extracellular space] ⇌ Sb-611855 (Intermediate Of M3) [periplasm]

970. beta-glucuronidase reaction product export Sb_Y (Intermediate Of M4), periplasmatic
   Sb_Y (Intermediate Of M4) [cytosol] → Sb_Y (Intermediate Of M4) [periplasm]

971. Sb_Y (Intermediate Of M4) diffusion extracellular to periplasm
   Sb_Y (Intermediate Of M4) [extracellular space] ⇌ Sb_Y (Intermediate Of M4) [periplasm]

972. SCH 488128 diffusion extracellular to periplasm
   SCH 488128 [extracellular space] ⇌ SCH 488128 [periplasm]

973. Glucuronate transport in via proton symport SCH 488128, periplasmatic
   H+ [periplasm] + SCH 488128 [periplasm] → H+ [cytosol] + SCH 488128 [cytosol]

974. SCH 57871 Glucuronide diffusion extracellular to periplasm
   SCH 57871 Glucuronide [extracellular space] ⇌ SCH 57871 Glucuronide [periplasm]

975. Glucuronate transport in via proton symport SCH 57871 Glucuronide, periplasmatic
   H+ [periplasm] + SCH 57871 Glucuronide [periplasm] → H+ [cytosol] + SCH 57871 Glucuronide [cytosol]

976. beta-glucuronidase reaction product export SCH 57871, periplasmatic
   SCH 57871 [cytosol] → SCH 57871 [periplasm]

977. SCH 57871 diffusion extracellular to periplasm
   SCH 57871 [extracellular space] ⇌ SCH 57871 [periplasm]

978. selenite diffusion extracellular to periplasm
   selenite [extracellular space] ⇌ selenite [periplasm]

979. selenate diffusion extracellular to periplasm
   selenate [extracellular space] ⇌ selenate [periplasm]

980. D-serine diffusion extracellular to periplasm
   D-serine [extracellular space] ⇌ D-serine [periplasm]

981. d_Serine transport via proton symport, periplasmatic
   H+ [periplasm] + D-serine [periplasm] ⇌ H+ [cytosol] + D-serine [cytosol]

982. L-serine diffusion extracellular to periplasm
   L-serine [extracellular space] ⇌ L-serine [periplasm]

983. Major Facilitator (Mfs) Tcdb:2.A.18.8.1, periplasmatic
   H+ [periplasm] + L-serine [periplasm] → H+ [cytosol] + L-serine [cytosol]

984. Major Facilitator (Mfs) Tcdb:2.A.1.44.1, periplasmatic
   L-serine [periplasm] ⇌ L-serine [cytosol]

985. Nw 1689 Acyl Glucuronide diffusion extracellular to periplasm
   Nw 1689 Acyl Glucuronide [extracellular space] ⇌ Nw 1689 Acyl Glucuronide [periplasm]

986. Glucuronate transport in via proton symport Nw 1689 Acyl Glucuronide, periplasmatic
   H+ [periplasm] + Nw 1689 Acyl Glucuronide [periplasm] → H+ [cytosol] + Nw 1689 Acyl Glucuronide [cytosol]

987. beta-glucuronidase reaction product export Nw 1689 (N-Dealkylated Safinamide), periplasmatic
   Nw 1689 (N-Dealkylated Safinamide) [cytosol] → Nw 1689 (N-Dealkylated Safinamide) [periplasm]

988. Nw 1689 (N-Dealkylated Safinamide) diffusion extracellular to periplasm
   Nw 1689 (N-Dealkylated Safinamide) [extracellular space] ⇌ Nw 1689 (N-Dealkylated Safinamide) [periplasm]

989. Sulfathiazole Glucuronide diffusion extracellular to periplasm
   Sulfathiazole Glucuronide [extracellular space] ⇌ Sulfathiazole Glucuronide [periplasm]

990. Glucuronate transport in via proton symport Sulfathiazole Glucuronide, periplasmatic
   H+ [periplasm] + Sulfathiazole Glucuronide [periplasm] → H+ [cytosol] + Sulfathiazole Glucuronide [cytosol]

991. beta-glucuronidase reaction product export Sulfathiazole, periplasmatic
   Sulfathiazole [cytosol] → Sulfathiazole [periplasm]

992. Sulfathiazole diffusion extracellular to periplasm
   Sulfathiazole [extracellular space] ⇌ Sulfathiazole [periplasm]

993. Siroheme diffusion extracellular to periplasm
   Siroheme [extracellular space] ⇌ Siroheme [periplasm]

994. Siroheme transport via ABC system, periplasmatic
   ATP [cytosol] + H2O [cytosol] + Siroheme [periplasm] → ADP [cytosol] + H+ [cytosol] + phosphate [cytosol] + Siroheme [cytosol]

995. simvastatin-acyl-glucuronide diffusion extracellular to periplasm
   simvastatin-acyl-glucuronide [extracellular space] ⇌ simvastatin-acyl-glucuronide [periplasm]

996. Glucuronate transport in via proton symport simvastatin-acyl-glucuronide, periplasmatic
   H+ [periplasm] + simvastatin-acyl-glucuronide [periplasm] → H+ [cytosol] + simvastatin-acyl-glucuronide [cytosol]

997. 2-Sulfamoylacetylphenol Glucuronide diffusion extracellular to periplasm
   2-Sulfamoylacetylphenol Glucuronide [extracellular space] ⇌ 2-Sulfamoylacetylphenol Glucuronide [periplasm]

998. Glucuronate transport in via proton symport 2-Sulfamoylacetylphenol Glucuronide, periplasmatic
   H+ [periplasm] + 2-Sulfamoylacetylphenol Glucuronide [periplasm] → H+ [cytosol] + 2-Sulfamoylacetylphenol Glucuronide [cytosol]

999. beta-glucuronidase reaction product export 2-Sulfamoylacetylphenol, periplasmatic
   2-Sulfamoylacetylphenol [cytosol] → 2-Sulfamoylacetylphenol [periplasm]

1000. 2-Sulfamoylacetylphenol diffusion extracellular to periplasm
   2-Sulfamoylacetylphenol [extracellular space] ⇌ 2-Sulfamoylacetylphenol [periplasm]

1001. beta-glucuronidase reaction product export simvastatin dihydroxy acid form, periplasmatic
   simvastatin dihydroxy acid form [cytosol] → simvastatin dihydroxy acid form [periplasm]

1002. simvastatin dihydroxy acid form diffusion extracellular to periplasm
   simvastatin dihydroxy acid form [extracellular space] ⇌ simvastatin dihydroxy acid form [periplasm]

1003. SN38 glucuronide diffusion extracellular to periplasm
   SN38 glucuronide [extracellular space] ⇌ SN38 glucuronide [periplasm]

1004. Glucuronate transport in via proton symport SN38 glucuronide, periplasmatic
   H+ [periplasm] + SN38 glucuronide [periplasm] → H+ [cytosol] + SN38 glucuronide [cytosol]

1005. beta-glucuronidase reaction product export SN-38 (active metabolite of irinotecan), periplasmatic
   SN-38 [cytosol] → SN-38 [periplasm]

1006. SN-38 diffusion extracellular to periplasm
   SN-38 [extracellular space] ⇌ SN-38 [periplasm]

1007. sulfate diffusion extracellular to periplasm
   sulfate [extracellular space] ⇌ sulfate [periplasm]

1008. sulfate transport in via proton symport, periplasmatic
   H+ [periplasm] + sulfate [periplasm] ⇌ H+ [cytosol] + sulfate [cytosol]

1009. sulfate transport via ABC system, periplasmatic, EC 3.6.3.25
   ATP [cytosol] + H2O [cytosol] + sulfate [periplasm] → ADP [cytosol] + H+ [cytosol] + phosphate [cytosol] + sulfate [cytosol]

1010. Spermidine diffusion extracellular to periplasm
   Spermidine [extracellular space] ⇌ Spermidine [periplasm]

1011. spermidine transport via ABC system, periplasmatic, EC 3.6.3.31
   ATP [cytosol] + H2O [cytosol] + Spermidine [periplasm] → ADP [cytosol] + H+ [cytosol] + phosphate [cytosol] + Spermidine [cytosol]

1012. Sulfinpyrazone Glucuronide diffusion extracellular to periplasm
   Sulfinpyrazone Glucuronide [extracellular space] ⇌ Sulfinpyrazone Glucuronide [periplasm]

1013. Glucuronate transport in via proton symport Sulfinpyrazone Glucuronide, periplasmatic
   H+ [periplasm] + Sulfinpyrazone Glucuronide [periplasm] → H+ [cytosol] + Sulfinpyrazone Glucuronide [cytosol]

1014. Sulfinpyrazone Sulfone Glucuronide diffusion extracellular to periplasm
   Sulfinpyrazone Sulfone Glucuronide [extracellular space] ⇌ Sulfinpyrazone Sulfone Glucuronide [periplasm]

1015. Glucuronate transport in via proton symport Sulfinpyrazone Sulfone Glucuronide, periplasmatic
   H+ [periplasm] + Sulfinpyrazone Sulfone Glucuronide [periplasm] → H+ [cytosol] + Sulfinpyrazone Sulfone Glucuronide [cytosol]

1016. beta-glucuronidase reaction product export Sulfinpyrazone Sulfone, periplasmatic
   Sulfinpyrazone Sulfone [cytosol] → Sulfinpyrazone Sulfone [periplasm]

1017. Sulfinpyrazone Sulfone diffusion extracellular to periplasm
   Sulfinpyrazone Sulfone [extracellular space] ⇌ Sulfinpyrazone Sulfone [periplasm]

1018. beta-glucuronidase reaction product export Sulfinpyrazone, periplasmatic
   Sulfinpyrazone [cytosol] → Sulfinpyrazone [periplasm]

1019. Sulfinpyrazone diffusion extracellular to periplasm
   Sulfinpyrazone [extracellular space] ⇌ Sulfinpyrazone [periplasm]

1020. Sitagliptin M3 (Ether Glucuronide Conjugate Of A Hydroxylated Derivative) diffusion extracellular to periplasm
   Sitagliptin M3 (Ether Glucuronide Conjugate Of A Hydroxylated Derivative) [extracellular space] ⇌ Sitagliptin M3 (Ether Glucuronide Conjugate Of A Hydroxylated Derivative) [periplasm]

1021. Glucuronate transport in via proton symport Sitagliptin M3 (Ether Glucuronide Conjugate Of A Hydroxylated Derivative), periplasm... <Preview truncated at 128 characters>
   H+ [periplasm] + Sitagliptin M3 (Ether Glucuronide Conjugate Of A Hydroxylated Derivative) [periplasm] → H+ [cytosol] + Sitagliptin M3 (Ether Glucuronide Conjugate Of A Hydroxylated Derivative) [cytosol]

1022. Sitagliptin M4 (N-Carbomyl Glucuronide Conjugate) diffusion extracellular to periplasm
   Sitagliptin M4 (N-Carbomyl Glucuronide Conjugate) [extracellular space] ⇌ Sitagliptin M4 (N-Carbomyl Glucuronide Conjugate) [periplasm]

1023. Glucuronate transport in via proton symport Sitagliptin M4 (N-Carbomyl Glucuronide Conjugate), periplasmatic
   H+ [periplasm] + Sitagliptin M4 (N-Carbomyl Glucuronide Conjugate) [periplasm] → H+ [cytosol] + Sitagliptin M4 (N-Carbomyl Glucuronide Conjugate) [cytosol]

1024. beta-glucuronidase reaction product export Sitagliptin, periplasmatic
   Sitagliptin [cytosol] → Sitagliptin [periplasm]

1025. Sitagliptin diffusion extracellular to periplasm
   Sitagliptin [extracellular space] ⇌ Sitagliptin [periplasm]

1026. Stachyose diffusion extracellular to periplasm
   Stachyose [extracellular space] ⇌ Stachyose [periplasm]

1027. stachyose transport via ABC system (import), periplasmatic
   ATP [cytosol] + H2O [cytosol] + Stachyose [periplasm] → ADP [cytosol] + H+ [cytosol] + phosphate [cytosol] + Stachyose [cytosol]

1028. Sucrose diffusion extracellular to periplasm
   Sucrose [extracellular space] ⇌ Sucrose [periplasm]

1029. sucrose transport via PEP:Pyr PTS, periplasmatic
   Phosphoenolpyruvate [cytosol] + Sucrose [periplasm] → Pyruvate [cytosol] + Sucrose 6-phosphate [cytosol]

1030. sulfoacetate diffusion extracellular to periplasm
   sulfoacetate [extracellular space] ⇌ sulfoacetate [periplasm]

1031. sulfoacetate transport via ABC system, periplasmatic
   ATP [cytosol] + H2O [cytosol] + sulfoacetate [periplasm] → ADP [cytosol] + H+ [cytosol] + phosphate [cytosol] + sulfoacetate [cytosol]

1032. S-4-Hydroxywarfarin Glucuronate diffusion extracellular to periplasm
   S-4-Hydroxywarfarin Glucuronate [extracellular space] ⇌ S-4-Hydroxywarfarin Glucuronate [periplasm]

1033. Glucuronate transport in via proton symport S-4-Hydroxywarfarin Glucuronate, periplasmatic
   S-4-Hydroxywarfarin Glucuronate [periplasm] + H+ [periplasm] → S-4-Hydroxywarfarin Glucuronate [cytosol] + H+ [cytosol]

1034. beta-glucuronidase reaction product export S-4-Hydroxywarfarin, periplasmatic
   S-4-Hydroxywarfarin [cytosol] → S-4-Hydroxywarfarin [periplasm]

1035. S-4-Hydroxywarfarin diffusion extracellular to periplasm
   S-4-Hydroxywarfarin [extracellular space] ⇌ S-4-Hydroxywarfarin [periplasm]

1036. S-6-Hydroxywarfarin Glucuronate diffusion extracellular to periplasm
   S-6-Hydroxywarfarin Glucuronate [extracellular space] ⇌ S-6-Hydroxywarfarin Glucuronate [periplasm]

1037. Glucuronate transport in via proton symport S-6-Hydroxywarfarin Glucuronate, periplasmatic
   S-6-Hydroxywarfarin Glucuronate [periplasm] + H+ [periplasm] → S-6-Hydroxywarfarin Glucuronate [cytosol] + H+ [cytosol]

1038. beta-glucuronidase reaction product export S-6-Hydroxywarfarin, periplasmatic
   S-6-Hydroxywarfarin [cytosol] → S-6-Hydroxywarfarin [periplasm]

1039. S-6-Hydroxywarfarin diffusion extracellular to periplasm
   S-6-Hydroxywarfarin [extracellular space] ⇌ S-6-Hydroxywarfarin [periplasm]

1040. D-Tagaturonate diffusion extracellular to periplasm
   D-Tagaturonate [extracellular space] ⇌ D-Tagaturonate [periplasm]

1041. D-Tagaturonate transport via ABC system, periplasmatic
   ATP [cytosol] + H2O [cytosol] + D-Tagaturonate [periplasm] → ADP [cytosol] + H+ [cytosol] + phosphate [cytosol] + D-Tagaturonate [cytosol]

1042. N-(2-Methyl-3-Chlorophenyl)-Anthranilic Acid diffusion extracellular to periplasm
   N-(2-Methyl-3-Chlorophenyl)-Anthranilic Acid [extracellular space] ⇌ N-(2-Methyl-3-Chlorophenyl)-Anthranilic Acid [periplasm]

1043. Glucuronate transport in via proton symport N-(2-Methyl-3-Chlorophenyl)-Anthranilic Acid, periplasmatic
   H+ [periplasm] + N-(2-Methyl-3-Chlorophenyl)-Anthranilic Acid [periplasm] → H+ [cytosol] + N-(2-Methyl-3-Chlorophenyl)-Anthranilic Acid [cytosol]

1044. Taurine diffusion extracellular to periplasm
   Taurine [extracellular space] ⇌ Taurine [periplasm]

1045. taurine transport via ABC system, periplasmatic, EC 3.6.3.36
   ATP [cytosol] + H2O [cytosol] + Taurine [periplasm] → ADP [cytosol] + H+ [cytosol] + phosphate [cytosol] + Taurine [cytosol]

1046. Taurocholate diffusion extracellular to periplasm
   taurocholate [extracellular space] ⇌ taurocholate [periplasm]

1047. taurochenodeoxycholate diffusion extracellular to periplasm
   taurochenodeoxycholate [extracellular space] ⇌ taurochenodeoxycholate [periplasm]

1048. Taurodeoxycholic acid diffusion extracellular to periplasm
   Taurodeoxycholic acid [extracellular space] ⇌ Taurodeoxycholic acid [periplasm]

1049. Troglitazone Glucuronide diffusion extracellular to periplasm
   Troglitazone Glucuronide [extracellular space] ⇌ Troglitazone Glucuronide [periplasm]

1050. Glucuronate transport in via proton symport Troglitazone Glucuronide, periplasmatic
   H+ [periplasm] + Troglitazone Glucuronide [periplasm] → H+ [cytosol] + Troglitazone Glucuronide [cytosol]

1051. beta-glucuronidase reaction product export Troglitazone, periplasmatic
   Troglitazone [cytosol] → Troglitazone [periplasm]

1052. Troglitazone diffusion extracellular to periplasm
   Troglitazone [extracellular space] ⇌ Troglitazone [periplasm]

1053. Tetrahydrofolate secretion, periplasmatic
   5,6,7,8-Tetrahydrofolate [cytosol] → 5,6,7,8-Tetrahydrofolate [periplasm]

1054. 5,6,7,8-Tetrahydrofolate diffusion extracellular to periplasm
   5,6,7,8-Tetrahydrofolate [extracellular space] ⇌ 5,6,7,8-Tetrahydrofolate [periplasm]

1055. Thiamin diffusion extracellular to periplasm
   Thiamin [extracellular space] ⇌ Thiamin [periplasm]

1056. thiamine transport via ABC system, periplasmatic
   ATP [cytosol] + H2O [cytosol] + Thiamin [periplasm] → ADP [cytosol] + H+ [cytosol] + phosphate [cytosol] + Thiamin [cytosol]

1057. Thiamine export via diffusion, periplasmatic
   Thiamin [cytosol] → Thiamin [periplasm]

1058. L-threonine diffusion extracellular to periplasm
   L-threonine [extracellular space] ⇌ L-threonine [periplasm]

1059. L-threonine reversible transport via proton symport, periplasmatic
   H+ [periplasm] + L-threonine [periplasm] ⇌ H+ [cytosol] + L-threonine [cytosol]

1060. beta-glucuronidase reaction product export thiomethyl-sulphoxide-conjugate-acetaminophen, periplasmatic
   thiomethyl-sulphoxide-conjugate-acetaminophen [cytosol] → thiomethyl-sulphoxide-conjugate-acetaminophen [periplasm]

1061. thiomethyl-sulphoxide-conjugate-acetaminophen diffusion extracellular to periplasm
   thiomethyl-sulphoxide-conjugate-acetaminophen [extracellular space] ⇌ thiomethyl-sulphoxide-conjugate-acetaminophen [periplasm]

1062. Thymidine diffusion extracellular to periplasm
   Thymidine [extracellular space] ⇌ Thymidine [periplasm]

1063. Thymidine Transport in via Proton Symport Reversible, periplasmatic
   H+ [periplasm] + Thymidine [periplasm] ⇌ H+ [cytosol] + Thymidine [cytosol]

1064. Thymidine Transport in via Sodium Symport, periplasmatic
   Sodium [periplasm] + Thymidine [periplasm] → Sodium [cytosol] + Thymidine [cytosol]

1065. beta-glucuronidase reaction product export Tolfenamic Acid 1A, periplasmatic
   Tolfenamic Acid 1A [cytosol] → Tolfenamic Acid 1A [periplasm]

1066. Tolfenamic Acid 1A diffusion extracellular to periplasm
   Tolfenamic Acid 1A [extracellular space] ⇌ Tolfenamic Acid 1A [periplasm]

1067. beta-glucuronidase reaction product export Tolfenamic Acid 1B, periplasmatic
   Tolfenamic Acid 1B [cytosol] → Tolfenamic Acid 1B [periplasm]

1068. Tolfenamic Acid 1B diffusion extracellular to periplasm
   Tolfenamic Acid 1B [extracellular space] ⇌ Tolfenamic Acid 1B [periplasm]

1069. beta-glucuronidase reaction product export Tolfenamic Acid 1X, periplasmatic
   Tolfenamic Acid 1X [cytosol] → Tolfenamic Acid 1X [periplasm]

1070. Tolfenamic Acid 1X diffusion extracellular to periplasm
   Tolfenamic Acid 1X [extracellular space] ⇌ Tolfenamic Acid 1X [periplasm]

1071. beta-glucuronidase reaction product export Tolfenamic Acid 2A, periplasmatic
   Tolfenamic Acid 2A [cytosol] → Tolfenamic Acid 2A [periplasm]

1072. Tolfenamic Acid 2A diffusion extracellular to periplasm
   Tolfenamic Acid 2A [extracellular space] ⇌ Tolfenamic Acid 2A [periplasm]

1073. beta-glucuronidase reaction product export Tolfenamic Acid 2, periplasmatic
   Tolfenamic Acid 2 [cytosol] → Tolfenamic Acid 2 [periplasm]

1074. Tolfenamic Acid 2 diffusion extracellular to periplasm
   Tolfenamic Acid 2 [extracellular space] ⇌ Tolfenamic Acid 2 [periplasm]

1075. beta-glucuronidase reaction product export Tolfenamic Acid 3, periplasmatic
   Tolfenamic Acid 3 [cytosol] → Tolfenamic Acid 3 [periplasm]

1076. Tolfenamic Acid 3 diffusion extracellular to periplasm
   Tolfenamic Acid 3 [extracellular space] ⇌ Tolfenamic Acid 3 [periplasm]

1077. beta-glucuronidase reaction product export Tolfenamic Acid 4, periplasmatic
   Tolfenamic Acid 4 [cytosol] → Tolfenamic Acid 4 [periplasm]

1078. Tolfenamic Acid 4 diffusion extracellular to periplasm
   Tolfenamic Acid 4 [extracellular space] ⇌ Tolfenamic Acid 4 [periplasm]

1079. N-(2-Hydroxymethyl-3-Chlorophenyl)-Anthranilic Acid  diffusion extracellular to periplasm
   N-(2-Hydroxymethyl-3-Chlorophenyl)-Anthranilic Acid [extracellular space] ⇌ N-(2-Hydroxymethyl-3-Chlorophenyl)-Anthranilic Acid [periplasm]

1080. Glucuronate transport in via proton symport N-(2-Hydroxymethyl-3-Chlorophenyl)-Anthranilic Acid, periplasmatic
   H+ [periplasm] + N-(2-Hydroxymethyl-3-Chlorophenyl)-Anthranilic Acid [periplasm] → H+ [cytosol] + N-(2-Hydroxymethyl-3-Chlorophenyl)-Anthranilic Acid [cytosol]

1081. N-(2-Hydroxymethyl-3-Chloro-4-Hydroxyphenyl)-Anthranilic Acid  diffusion extracellular to periplasm
   N-(2-Hydroxymethyl-3-Chloro-4-Hydroxyphenyl)-Anthranilic Acid [extracellular space] ⇌ N-(2-Hydroxymethyl-3-Chloro-4-Hydroxyphenyl)-Anthranilic Acid [periplasm]

1082. Glucuronate transport in via proton symport N-(2-Hydroxymethyl-3-Chloro-4-Hydroxyphenyl)-Anthranilic Acid, periplasmatic
   H+ [periplasm] + N-(2-Hydroxymethyl-3-Chloro-4-Hydroxyphenyl)-Anthranilic Acid [periplasm] → H+ [cytosol] + N-(2-Hydroxymethyl-3-Chloro-4-Hydroxyphenyl)-Anthranilic Acid [cytosol]

1083. N-(2-Formyl-3-Chlorophenyl) Anthranilic Acid  diffusion extracellular to periplasm
   N-(2-Formyl-3-Chlorophenyl) Anthranilic Acid [extracellular space] ⇌ N-(2-Formyl-3-Chlorophenyl) Anthranilic Acid [periplasm]

1084. Glucuronate transport in via proton symport N-(2-Formyl-3-Chlorophenyl) Anthranilic Acid, periplasmatic
   H+ [periplasm] + N-(2-Formyl-3-Chlorophenyl) Anthranilic Acid [periplasm] → H+ [cytosol] + N-(2-Formyl-3-Chlorophenyl) Anthranilic Acid [cytosol]

1085. Tolfenamic Acid M4A diffusion extracellular to periplasm
   Tolfenamic Acid M4A [extracellular space] ⇌ Tolfenamic Acid M4A [periplasm]

1086. Glucuronate transport in via proton symport Tolfenamic Acid M4A, periplasmatic
   H+ [periplasm] + Tolfenamic Acid M4A [periplasm] → H+ [cytosol] + Tolfenamic Acid M4A [cytosol]

1087. N-(2-Methyl-3- Chloro-4-Hydroxyphenyl)-Anthranilic Acid  diffusion extracellular to periplasm
   N-(2-Methyl-3- Chloro-4-Hydroxyphenyl)-Anthranilic Acid [extracellular space] ⇌ N-(2-Methyl-3- Chloro-4-Hydroxyphenyl)-Anthranilic Acid [periplasm]

1088. Glucuronate transport in via proton symport N-(2-Methyl-3- Chloro-4-Hydroxyphenyl)-Anthranilic Acid, periplasmatic
   H+ [periplasm] + N-(2-Methyl-3- Chloro-4-Hydroxyphenyl)-Anthranilic Acid [periplasm] → H+ [cytosol] + N-(2-Methyl-3- Chloro-4-Hydroxyphenyl)-Anthranilic Acid [cytosol]

1089. Tolfenamic Acid M5A diffusion extracellular to periplasm
   Tolfenamic Acid M5A [extracellular space] ⇌ Tolfenamic Acid M5A [periplasm]

1090. Glucuronate transport in via proton symport Tolfenamic Acid M5A, periplasmatic
   H+ [periplasm] + Tolfenamic Acid M5A [periplasm] → H+ [cytosol] + Tolfenamic Acid M5A [cytosol]

1091. Tolfenamic Acid M5B diffusion extracellular to periplasm
   Tolfenamic Acid M5B [extracellular space] ⇌ Tolfenamic Acid M5B [periplasm]

1092. Glucuronate transport in via proton symport Tolfenamic Acid M5B, periplasmatic
   H+ [periplasm] + Tolfenamic Acid M5B [periplasm] → H+ [cytosol] + Tolfenamic Acid M5B [cytosol]

1093. N-(2-Methyl-3-Chloro-5-Hydroxyphenyl)-Anthranilic Acid  diffusion extracellular to periplasm
   N-(2-Methyl-3-Chloro-5-Hydroxyphenyl)-Anthranilic Acid [extracellular space] ⇌ N-(2-Methyl-3-Chloro-5-Hydroxyphenyl)-Anthranilic Acid [periplasm]

1094. Glucuronate transport in via proton symport N-(2-Methyl-3-Chloro-5-Hydroxyphenyl)-Anthranilic Acid, periplasmatic
   H+ [periplasm] + N-(2-Methyl-3-Chloro-5-Hydroxyphenyl)-Anthranilic Acid [periplasm] → H+ [cytosol] + N-(2-Methyl-3-Chloro-5-Hydroxyphenyl)-Anthranilic Acid [cytosol]

1095. beta-glucuronidase reaction product export N-(2-Methyl-3-Chloro-5-Hydroxyphenyl)-Anthranilic Acid, periplasmatic
   N-(2-Methyl-3-Chloro-5-Hydroxyphenyl)-Anthranilic Acid [cytosol] → N-(2-Methyl-3-Chloro-5-Hydroxyphenyl)-Anthranilic Acid [periplasm]

1096. N-(2-Carboxy-3-Chlorophenyl)-Anthranilic Acid  diffusion extracellular to periplasm
   N-(2-Carboxy-3-Chlorophenyl)-Anthranilic Acid [extracellular space] ⇌ N-(2-Carboxy-3-Chlorophenyl)-Anthranilic Acid [periplasm]

1097. Glucuronate transport in via proton symport N-(2-Carboxy-3-Chlorophenyl)-Anthranilic Acid, periplasmatic
   H+ [periplasm] + N-(2-Carboxy-3-Chlorophenyl)-Anthranilic Acid [periplasm] → H+ [cytosol] + N-(2-Carboxy-3-Chlorophenyl)-Anthranilic Acid [cytosol]

1098. N-(2-Methyl-3-Chloro-4-Metoxyphenyl)-Anthranilic Acid  diffusion extracellular to periplasm
   N-(2-Methyl-3-Chloro-4-Metoxyphenyl)-Anthranilic Acid [extracellular space] ⇌ N-(2-Methyl-3-Chloro-4-Metoxyphenyl)-Anthranilic Acid [periplasm]

1099. Glucuronate transport in via proton symport N-(2-Methyl-3-Chloro-4-Metoxyphenyl)-Anthranilic Acid, periplasmatic
   H+ [periplasm] + N-(2-Methyl-3-Chloro-4-Metoxyphenyl)-Anthranilic Acid [periplasm] → H+ [cytosol] + N-(2-Methyl-3-Chloro-4-Metoxyphenyl)-Anthranilic Acid [cytosol]

1100. beta-glucuronidase reaction product export Tolfenamic Acid, periplasmatic
   Tolfenamic Acid [cytosol] → Tolfenamic Acid [periplasm]

1101. Tolfenamic Acid diffusion extracellular to periplasm
   Tolfenamic Acid [extracellular space] ⇌ Tolfenamic Acid [periplasm]

1102. Telmisartan Glucuronide diffusion extracellular to periplasm
   Telmisartan Glucuronide [extracellular space] ⇌ Telmisartan Glucuronide [periplasm]

1103. Glucuronate transport in via proton symport Telmisartan Glucuronide, periplasmatic
   H+ [periplasm] + Telmisartan Glucuronide [periplasm] → H+ [cytosol] + Telmisartan Glucuronide [cytosol]

1104. beta-glucuronidase reaction product export Telmisartan, periplasmatic
   Telmisartan [cytosol] → Telmisartan [periplasm]

1105. Telmisartan diffusion extracellular to periplasm
   Telmisartan [extracellular space] ⇌ Telmisartan [periplasm]

1106. beta-glucuronidase reaction product export thiomethyl-conjugate-acetaminophen, periplasmatic
   thiomethyl-conjugate-acetaminophen [cytosol] → thiomethyl-conjugate-acetaminophen [periplasm]

1107. thiomethyl-conjugate-acetaminophen diffusion extracellular to periplasm
   thiomethyl-conjugate-acetaminophen [extracellular space] ⇌ thiomethyl-conjugate-acetaminophen [periplasm]

1108. Trimethylamine N-oxide diffusion extracellular to periplasm
   Trimethylamine N-oxide [extracellular space] ⇌ Trimethylamine N-oxide [periplasm]

1109. trimethylamine diffusion extracellular to periplasm
   trimethylamine [extracellular space] ⇌ trimethylamine [periplasm]

1110. Tolcapone N-Acetyl Amino Glucuronide diffusion extracellular to periplasm
   Tolcapone N-Acetyl Amino Glucuronide [extracellular space] ⇌ Tolcapone N-Acetyl Amino Glucuronide [periplasm]

1111. Glucuronate transport in via proton symport Tolcapone N-Acetyl Amino Glucuronide, periplasmatic
   H+ [periplasm] + Tolcapone N-Acetyl Amino Glucuronide [periplasm] → H+ [cytosol] + Tolcapone N-Acetyl Amino Glucuronide [cytosol]

1112. beta-glucuronidase reaction product export Tolcapone N-Acetyl Amino Metabolite, periplasmatic
   Tolcapone N-Acetyl Amino Metabolite [cytosol] → Tolcapone N-Acetyl Amino Metabolite [periplasm]

1113. Tolcapone N-Acetyl Amino Metabolite diffusion extracellular to periplasm
   Tolcapone N-Acetyl Amino Metabolite [extracellular space] ⇌ Tolcapone N-Acetyl Amino Metabolite [periplasm]

1114. Tolcapone Amine Glucuronide diffusion extracellular to periplasm
   Tolcapone Amine Glucuronide [extracellular space] ⇌ Tolcapone Amine Glucuronide [periplasm]

1115. Glucuronate transport in via proton symport Tolcapone Amine Glucuronide, periplasmatic
   H+ [periplasm] + Tolcapone Amine Glucuronide [periplasm] → H+ [cytosol] + Tolcapone Amine Glucuronide [cytosol]

1116. beta-glucuronidase reaction product export Tolcapone Amine Derivative, periplasmatic
   Tolcapone Amine Derivative [cytosol] → Tolcapone Amine Derivative [periplasm]

1117. Tolcapone Amine Derivative diffusion extracellular to periplasm
   Tolcapone Amine Derivative [extracellular space] ⇌ Tolcapone Amine Derivative [periplasm]

1118. Tolcapone 3-Beta-D-Glucuronide diffusion extracellular to periplasm
   Tolcapone 3-Beta-D-Glucuronide [extracellular space] ⇌ Tolcapone 3-Beta-D-Glucuronide [periplasm]

1119. Glucuronate transport in via proton symport Tolcapone 3-Beta-D-Glucuronide, periplasmatic
   H+ [periplasm] + Tolcapone 3-Beta-D-Glucuronide [periplasm] → H+ [cytosol] + Tolcapone 3-Beta-D-Glucuronide [cytosol]

1120. beta-glucuronidase reaction product export Tolcapone?Ñ?è, periplasmatic
   Tolcapone [cytosol] → Tolcapone [periplasm]

1121. Tolcapone?Ñ?è diffusion extracellular to periplasm
   Tolcapone [extracellular space] ⇌ Tolcapone [periplasm]

1122. beta-glucuronidase reaction product export Tempol Hydroxylamine, periplasmatic
   Tempol Hydroxylamine [cytosol] → Tempol Hydroxylamine [periplasm]

1123. Tempol Hydroxylamine diffusion extracellular to periplasm
   Tempol Hydroxylamine [extracellular space] ⇌ Tempol Hydroxylamine [periplasm]

1124. Tempol 1-O-Glucuronide And 4-O-Glucoside diffusion extracellular to periplasm
   Tempol 1-O-Glucuronide And 4-O-Glucoside [extracellular space] ⇌ Tempol 1-O-Glucuronide And 4-O-Glucoside [periplasm]

1125. Glucuronate transport in via proton symport Tempol 1-O-Glucuronide And 4-O-Glucoside, periplasmatic
   H+ [periplasm] + Tempol 1-O-Glucuronide And 4-O-Glucoside [periplasm] → H+ [cytosol] + Tempol 1-O-Glucuronide And 4-O-Glucoside [cytosol]

1126. Tempol 4-O-Glucuronide diffusion extracellular to periplasm
   Tempol 4-O-Glucuronide [extracellular space] ⇌ Tempol 4-O-Glucuronide [periplasm]

1127. Glucuronate transport in via proton symport Tempol 4-O-Glucuronide, periplasmatic
   H+ [periplasm] + Tempol 4-O-Glucuronide [periplasm] → H+ [cytosol] + Tempol 4-O-Glucuronide [cytosol]

1128. beta-glucuronidase reaction product export Tempol 4-O-Glucoside, periplasmatic
   Tempol 4-O-Glucoside [cytosol] → Tempol 4-O-Glucoside [periplasm]

1129. Tempol 4-O-Glucoside diffusion extracellular to periplasm
   Tempol 4-O-Glucoside [extracellular space] ⇌ Tempol 4-O-Glucoside [periplasm]

1130. Trehalose diffusion extracellular to periplasm
   Trehalose [extracellular space] ⇌ Trehalose [periplasm]

1131. trehalose transport via PEP:Pyr PTS, periplasmatic, EC 2.7.1.69
   Phosphoenolpyruvate [cytosol] + Trehalose [periplasm] → Pyruvate [cytosol] + alpha,alpha-Trehalose 6-phosphate [cytosol]

1132. L-tryptophan diffusion extracellular to periplasm
   L-tryptophan [extracellular space] ⇌ L-tryptophan [periplasm]

1133. L-tryptophan reversible transport via proton symport, periplasmatic
   H+ [periplasm] + L-tryptophan [periplasm] ⇌ H+ [cytosol] + L-tryptophan [cytosol]

1134. thiomethyl-sulphoxide-acetaminophen-glucuronide diffusion extracellular to periplasm
   thiomethyl-sulphoxide-acetaminophen-glucuronide [extracellular space] ⇌ thiomethyl-sulphoxide-acetaminophen-glucuronide [periplasm]

1135. Glucuronate transport in via proton symport thiomethyl-sulphoxide-acetaminophen-glucuronide, periplasmatic
   H+ [periplasm] + thiomethyl-sulphoxide-acetaminophen-glucuronide [periplasm] → H+ [cytosol] + thiomethyl-sulphoxide-acetaminophen-glucuronide [cytosol]

1136. thiosulfate(2-) diffusion extracellular to periplasm
   thiosulfate(2-) [extracellular space] ⇌ thiosulfate(2-) [periplasm]

1137. thiosulfate transport via ABC system, periplasmatic, EC 3.6.3.25
   ATP [cytosol] + H2O [cytosol] + thiosulfate(2-) [periplasm] → ADP [cytosol] + H+ [cytosol] + phosphate [cytosol] + thiosulfate(2-) [cytosol]

1138. tetradecanoate (n-C14:0) diffusion extracellular to periplasm
   tetradecanoate (n-C14:0) [extracellular space] ⇌ tetradecanoate (n-C14:0) [periplasm]

1139. Tetradecanoate transport via proton symport, periplasmatic
   H+ [periplasm] + tetradecanoate (n-C14:0) [periplasm] → H+ [cytosol] + tetradecanoate (n-C14:0) [cytosol]

1140. L-tyrosine diffusion extracellular to periplasm
   L-tyrosine [extracellular space] ⇌ L-tyrosine [periplasm]

1141. L-tyrosine reversible transport via proton symport, periplasmatic
   H+ [periplasm] + L-tyrosine [periplasm] ⇌ H+ [cytosol] + L-tyrosine [cytosol]

1142. uracil diffusion extracellular to periplasm
   uracil [extracellular space] ⇌ uracil [periplasm]

1143. uracil transport in via proton symport, periplasmatic
   H+ [periplasm] + uracil [periplasm] → H+ [cytosol] + uracil [cytosol]

1144. Uridine diffusion extracellular to periplasm
   Uridine [extracellular space] ⇌ Uridine [periplasm]

1145. Uridine Transport in via Proton Symport Reversible, periplasmatic
   H+ [periplasm] + Uridine [periplasm] ⇌ H+ [cytosol] + Uridine [cytosol]

1146. Uridine Transport in via Sodium Symport, periplasmatic
   Sodium [periplasm] + Uridine [periplasm] → Sodium [cytosol] + Uridine [cytosol]

1147. L-valine diffusion extracellular to periplasm
   L-valine [extracellular space] ⇌ L-valine [periplasm]

1148. L-valine transport via ABC system, periplasmatic
   ATP [cytosol] + H2O [cytosol] + L-valine [periplasm] → ADP [cytosol] + H+ [cytosol] + phosphate [cytosol] + L-valine [cytosol]

1149. L-valine reversible transport via proton symport, periplasmatic
   H+ [periplasm] + L-valine [periplasm] ⇌ H+ [cytosol] + L-valine [cytosol]

1150. L-Valine Transport in via Sodium Symport, periplasmatic
   Sodium [periplasm] + L-valine [periplasm] → Sodium [cytosol] + L-valine [cytosol]

1151. Xanthine diffusion extracellular to periplasm
   Xanthine [extracellular space] ⇌ Xanthine [periplasm]

1152. xanthine transport in via proton symport, periplasmatic
   H+ [periplasm] + Xanthine [periplasm] → H+ [cytosol] + Xanthine [cytosol]

1153. xanthosine diffusion extracellular to periplasm
   xanthosine [extracellular space] ⇌ xanthosine [periplasm]

1154. Xanthosine transport via proton symport (periplasm), periplasmatic
   H+ [periplasm] + xanthosine [periplasm] ⇌ H+ [cytosol] + xanthosine [cytosol]

1155. aldehydo-D-xylose diffusion extracellular to periplasm
   aldehydo-D-xylose [extracellular space] ⇌ aldehydo-D-xylose [periplasm]

1156. D-xylose transport via ABC system, periplasmatic
   ATP [cytosol] + H2O [cytosol] + aldehydo-D-xylose [periplasm] → ADP [cytosol] + H+ [cytosol] + phosphate [cytosol] + aldehydo-D-xylose [cytosol]

1157. D-Xylose Reversible Transport, periplasmatic
   aldehydo-D-xylose [periplasm] ⇌ aldehydo-D-xylose [cytosol]

1158. Zinc diffusion extracellular to periplasm
   Zinc [extracellular space] ⇌ Zinc [periplasm]

1159. zinc transport via ABC system, periplasmatic, EC 3.6.3.5
   ATP [cytosol] + H2O [cytosol] + Zinc [periplasm] → ADP [cytosol] + H+ [cytosol] + phosphate [cytosol] + Zinc [cytosol]